Path2Models BMID000000142060: Phenylalanine, tyrosine and tryptophan biosynthesis
Organism: Streptococcus pyogenes Alab49
12 reactions and 10 genes.
The model assigns no subsystems; reactions are grouped by the KEGG pathway of their KEGG reaction, so a group may be only a fragment of its pathway. Arrows are two-way because the pipeline did not curate directions.

1. Phosphoenolpyruvate:D-erythrose-4-phosphate C-(1-carboxyvinyl)transferase (phosphate hydrolysing, 2-carboxy-2-oxoethyl-forming) (MNXR1486_i), EC 2.5.1.54, 4.1.2.15
   H2O + D-erythrose 4-phosphate(2-) + phosphoenolpyruvate <=> 7-phospho-2-dehydro-3-deoxy-D-arabino-heptonate + phosphate  (intracellular)
   Genes: SPYALAB49_001275

2. 2-Dehydro-3-deoxy-D-arabino-heptonate 7-phosphate phosphate-lyase (cyclyzing) (MNXR1594_i), EC 4.2.3.4, 4.6.1.3
   (-)-3-dehydroquinate + phosphate <=> 7-phospho-2-dehydro-3-deoxy-D-arabino-heptonate  (intracellular)
   Genes: SPYALAB49_001276

3. chorismate pyruvate-lyase (amino-accepting; anthranilate-forming) (MNXR729_i), EC 4.1.3.27
   H(+) + anthranilate + H2O + pyruvate <=> NH4(+) + chorismate(2-)  (intracellular)
   Genes: SPYALAB49_001684

4. 5-O-(1-Carboxyvinyl)-3-phosphoshikimate phosphate-lyase (chorismate-forming) (MNXR1160_i), EC 4.2.3.5
   chorismate(2-) + phosphate <=> 5-O-(1-carboxylatovinyl)-3-phosphonatoshikimate  (intracellular)
   Genes: SPYALAB49_000654

5. Phosphoenolpyruvate:3-phosphoshikimate 5-O-(1-carboxyvinyl)-transferase (MNXR4464_i), EC 2.5.1.19
   3-phosphoshikimate + phosphoenolpyruvate <=> 5-O-(1-carboxylatovinyl)-3-phosphonatoshikimate + phosphate  (intracellular)
   Genes: SPYALAB49_001099

6. Chorismate pyruvate-lyase (amino-accepting) (MNXR32743_i), EC 4.1.3.27
   H(+) + anthranilate + pyruvate + L-glutamate <=> chorismate(2-) + L-glutamine zwitterion  (intracellular)
   Genes: SPYALAB49_001684

7. Chorismate pyruvatemutase (MNXR1159_i), EC 5.4.99.5
   chorismate(2-) <=> prephenate  (intracellular)
   Genes: SPYALAB49_000581

8. ATP:shikimate 3-phosphotransferase (MNXR4842_i), EC 2.7.1.71
   H(+) + 3-phosphoshikimate + ADP <=> ATP + shikimate  (intracellular)
   Genes: SPYALAB49_001098

9. Shikimate:NADP+ 3-oxidoreductase (MNXR55917_i), EC 1.1.1.25, 1.1.1.282
   H(+) + NADPH + 3-Dehydroshikimate <=> NADP(+) + shikimate  (intracellular)
   Genes: SPYALAB49_000482 or SPYALAB49_001280

10. Shikimate:pyrroloquinoline-quinone 3-oxidoreductase (MNXR59365_i), EC 1.1.5.8, 1.1.99.25
   3-Dehydroshikimate + pyrroloquinoline quinol(3-) <=> pyrroloquinoline quinone + shikimate  (intracellular)
   Genes: SPYALAB49_000482 or SPYALAB49_001280

11. shikimate:NAD+ 3-oxidoreductase (MNXR56274_i), EC 1.1.1.-, 1.1.1.25, 1.1.1.282
   H(+) + NADH(2-) + 3-Dehydroshikimate <=> shikimate + NAD(+)  (intracellular)
   Genes: SPYALAB49_000482 or SPYALAB49_001280

12. 3-Dehydroquinate hydro-lyase (MNXR55233_i), EC 4.2.1.10
   H2O + 3-Dehydroshikimate <=> (-)-3-dehydroquinate  (intracellular)
   Genes: SPYALAB49_000653

Genes: SPYALAB49_001275, SPYALAB49_000654, SPYALAB49_001684, SPYALAB49_000581, SPYALAB49_001099, SPYALAB49_001098, SPYALAB49_000482, SPYALAB49_001280, SPYALAB49_000653, SPYALAB49_001276